Path2Models BMID000000140949: Pantothenate and CoA biosynthesis
Organism: Anaerolinea thermophila (strain DSM 14523 / JCM 11388 / NBRC 100420 / UNI-1)
19 reactions and 26 genes.
The model assigns no subsystems; reactions are grouped by the KEGG pathway of their KEGG reaction, so a group may be only a fragment of its pathway. Arrows are two-way because the pipeline did not curate directions.

reaction | equation | compartment | EC | gene rule | PMID
MNXR392_i: pyruvate:pyruvate acetaldehydetransferase (decarboxylating) | H(+) + 2 pyruvate <-> CO(2) + 2-acetyllactate | intracellular | 2.2.1.6, 4.1.3.18 | ANT_03260 or ANT_03270 or MetaCyc_GH0F_334_MONOMER or MetaCyc_GH0F_335_MONOMER | -
MNXR3145_i: 2,3-Dihydroxy-3-methylbutanoate:NADP+ oxidoreductase (isomerizing) | H(+) + 2-acetyllactate + NADPH <-> NADP(+) + 2,3-dihydroxy-3-methylbutanoate | intracellular | 1.1.1.86 | ANT_03280 or MetaCyc_GH0F_336_MONOMER | -
MNXR1535_i: 2,3-Dihydroxy-3-methylbutanoate hydro-lyase | 2,3-dihydroxy-3-methylbutanoate <-> H2O + 3-methyl-2-oxobutanoate | intracellular | 4.2.1.9 | ANT_03250 or MetaCyc_GH0F_333_MONOMER | -
MNXR32586_i: L-Valine:2-oxoglutarate aminotransferase | 3-methyl-2-oxobutanoate + L-glutamate <-> L-valine zwitterion + 2-oxoglutarate | intracellular | 2.6.1.42, 2.6.1.6 | ANT_03350 or ANT_14540 or MetaCyc_GH0F_343_MONOMER | -
MNXR1788_i: (R)-Pantoate:NADP+ 2-oxidoreductase | H(+) + NADPH + 2-dehydropantoate <-> NADP(+) + (R)-pantoate | intracellular | 1.1.1.169 | ANT_20830 or MetaCyc_GH0F_2123_MONOMER | -
MNXR1810_i: 5,6-Dihydrouracil:NADP+ oxidoreductase | H(+) + uracil + NADPH <-> NADP(+) + 5,6-dihydrouracil | intracellular | 1.3.1.1, 1.3.1.2 | - | -
MNXR1580_i: 5,6-Dihydrouracil amidohydrolase | H2O + 5,6-dihydrouracil <-> H(+) + N-carbamoyl-beta-alaninate | intracellular | 3.5.2.2 | ANT_00270 or MetaCyc_GH0F_27_MONOMER | -
MNXR5290_i: N-Carbamoyl-beta-alanine amidohydrolase | 2 H(+) + H2O + N-carbamoyl-beta-alaninate <-> CO(2) + beta-alanine zwitterion + NH4(+) | intracellular | 3.5.1.6 | - | -
MNXR4382_i: N-[(R)-4'-Phosphopantothenoyl]-L-cysteine carboxy-lyase | H(+) + N-[(R)-4-phosphonatopantothenoyl]-L-cysteinate <-> CO(2) + D-pantetheine 4'-phosphate | intracellular | 4.1.1.36 | ANT_11930 or MetaCyc_GH0F_1215_MONOMER | -
MNXR5843_i: ATP:pantothenate 4'-phosphotransferase | H(+) + D-pantetheine 4'-phosphate + ADP <-> pantetheine + ATP | intracellular | 2.7.1.33, 2.7.1.34 | ANT_11940 | -
MNXR4514_i: ATP:pantetheine-4'-phosphate adenylyltransferase | H(+) + ATP + D-pantetheine 4'-phosphate <-> diphosphate(3-) + 3'-dephospho-CoA(2-) | intracellular | 2.7.7.3 | ANT_15280 or MetaCyc_GH0F_1556_MONOMER | -
MNXR1772_i: ATP:dephospho-CoA 3'-phosphotransferase | H(+) + CoA + ADP <-> ATP + 3'-dephospho-CoA(2-) | intracellular | 2.7.1.24 | ANT_09480 or MetaCyc_GH0F_965_MONOMER | -
MNXR1773_i: Dephospho-CoA nucleotidohydrolase | H2O + 3'-dephospho-CoA(2-) <-> 2 H(+) + AMP + D-pantetheine 4'-phosphate | intracellular | 3.6.1.9 | ANT_15280 | -
MNXR35616_i: [Acyl-carrier-protein] 4'-pantetheine-phosphohydrolase | H2O + holo-[acyl-carrier protein] <-> apo-[acyl-carrier protein] + D-pantetheine 4'-phosphate | intracellular | 3.1.4.14 | - | -
MNXR35618_i: CoA:apo-[acyl-carrier-protein] pantetheinephosphotransferase | CoA + apo-[acyl-carrier protein] <-> adenosine 3',5'-bisphosphate + holo-[acyl-carrier protein] | intracellular | 2.7.8.-, 2.7.8.7 | ANT_25150 or ANT_17520 or MetaCyc_GH0F_1783_MONOMER or MetaCyc_GH0F_2564_MONOMER | -
MNXR4401_i: (R)-4'-Phosphopantothenate:L-cysteine ligase | H(+) + diphosphate(3-) + AMP + N-[(R)-4-phosphonatopantothenoyl]-L-cysteinate <-> ATP + (R)-4'-phosphopantothenate + L-cysteine zwitterion | intracellular | 6.3.2.5 | ANT_11930 | -
MNXR4400_i: (R)-4'-Phosphopantothenate:L-cysteine ligase | (R)-4'-phosphopantothenate + L-cysteine zwitterion + CTP(3-) <-> H(+) + diphosphate(3-) + CMP + N-[(R)-4-phosphonatopantothenoyl]-L-cysteinate | intracellular | 6.3.2.5 | ANT_11930 or MetaCyc_GH0F_1215_MONOMER | -
MNXR15661_i: ATP:pantothenate 4'-phosphotransferase | H(+) + N-[(R)-4-phosphonatopantothenoyl]-L-cysteinate + ADP <-> ATP + N-[(R)-pantothenoyl]-L-cysteinate | intracellular | 2.7.1.33 | ANT_11940 | -
MNXR4362_i: ATP:pantothenate 4'-phosphotransferase | H(+) + (R)-4'-phosphopantothenate + ADP <-> ATP + (R)-pantothenate | intracellular | 2.7.1.33 | ANT_11940 | -

Genes: ANT_00270, MetaCyc_GH0F_27_MONOMER, ANT_03350, ANT_14540, MetaCyc_GH0F_343_MONOMER, ANT_03250, MetaCyc_GH0F_333_MONOMER, ANT_03260, ANT_03270, MetaCyc_GH0F_334_MONOMER, MetaCyc_GH0F_335_MONOMER, ANT_09480, MetaCyc_GH0F_965_MONOMER, ANT_25150, ANT_17520, MetaCyc_GH0F_1783_MONOMER, MetaCyc_GH0F_2564_MONOMER, ANT_11940, ANT_11930, MetaCyc_GH0F_1215_MONOMER, ANT_20830, MetaCyc_GH0F_2123_MONOMER, ANT_03280, MetaCyc_GH0F_336_MONOMER, ANT_15280, MetaCyc_GH0F_1556_MONOMER